De Novo Triacylglycerol Biosynthesis TG(18:1(11Z)/20:5(5Z,8Z,11Z,14Z,17Z)/18:1(11Z)) (SMP0154937)

Organism: Bos taurus
Category: Metabolite Pathway / Metabolic
Propagated by homology from SMP0022083

Description:
A triglyceride (TG, triacylglycerol, TAG, or triacylglyceride) is an ester derived from glycerol and three fatty acids. Triglycerides are the main constituents of body fat in humans and other animals, as well as vegetable fat. They are also present in the blood to enable the bidirectional transference of adipose fat and blood glucose from the liver, and are a major component of human skin oils. (Wikipedia) De novo biosynthesis of triglycerides is also known as the phosphatidic acid pathway, and it is mainly associated with the liver and adipose tissue. All membrane-localized enzymes are coloured dark green in the image. First, dihydroxyacetone phosphate (or glycerone phosphate) from glycolysis is used by the cytosolic enzyme glycerol-3-phosphate dehydrogenase [NAD(+)] to synthesize sn-glycerol 3-phosphate. Second, the mitochondrial outer membrane enzyme glycerol-3-phosphate acyltransferase esterifies an acyl-group to the sn-1 position of sn-glycerol 3-phosphate to form 1-acyl-sn-glycerol 3-phosphate (lysophosphatidic acid or LPA). The next three steps are localized to the endoplasmic reticulum membrane. The enzyme 1-acyl-sn-glycerol-3-phosphate acyltransferase converts LPA into phosphatidic acid (1,2-diacyl-sn-glycerol 3-phosphate) by esterifying an acyl-group to the sn-2 position of the glycerol backbone. Next, magnesium-dependent phosphatidate phosphatase catalyzes the conversion of phosphatidic acid into diacylglycerol. Last, the enzyme diacylglycerol O-acyltransferase synthesizes triacylglycerol from diacylglycerol and a fatty acyl-CoA.

Reactions among these elements:
1. Dihydroxyacetone phosphate + NADH => Glycerol 3-phosphate + NAD; enzyme: Glycerol-3-phosphate dehydrogenase [NAD(+)], cytoplasmic (GPD1)
2. cis-Vaccenoyl-CoA + Glycerol 3-phosphate => Coenzyme A + LysoPA(18:1(11Z)/0:0); enzyme: Glycerol-3-phosphate acyltransferase (GNPAT), glycerol-3-phosphate acyltransferase
3. LysoPA(18:1(11Z)/0:0) + Eicosapentaenoyl-CoA => Coenzyme A + PA(18:1(11Z)/20:5(5Z,8Z,11Z,14Z,17Z)); enzyme: 1-Acyl-sn-glycerol-3-phosphate acyltransferase (AGPAT1)
4. PA(18:1(11Z)/20:5(5Z,8Z,11Z,14Z,17Z)) + Water => DG(18:1(11Z)/20:5(5Z,8Z,11Z,14Z,17Z)/0:0) + Phosphate; enzyme: Phosphatidate phosphatase
5. DG(18:1(11Z)/20:5(5Z,8Z,11Z,14Z,17Z)/0:0) + cis-Vaccenoyl-CoA => TG(18:1(11Z)/20:5(5Z,8Z,11Z,14Z,17Z)/18:1(11Z)) + Coenzyme A; enzyme: Diacylglycerol O-acyltransferase

Proteins:
Glycerol-3-phosphate dehydrogenase [NAD(+)], cytoplasmic (GPD1, Q5EA88)

Metabolites:
cis-Vaccenoyl-CoA; Coenzyme A; DG(18:1(11Z)/20:5(5Z,8Z,11Z,14Z,17Z)/0:0); Dihydroxyacetone phosphate; Eicosapentaenoyl-CoA; Glycerol 3-phosphate; Hydrogen Ion; LysoPA(18:1(11Z)/0:0); NAD; NADH; PA(18:1(11Z)/20:5(5Z,8Z,11Z,14Z,17Z)); Phosphate; TG(18:1(11Z)/20:5(5Z,8Z,11Z,14Z,17Z)/18:1(11Z)); Water

References:
PMID 16305752, PMID 16276094, PMID 11860120, PMID 19393038, PMID 11827942, PMID 12077321